D-sorbitol biosynthesis I in an organism or community that the file does not name
Subsystem of Mada106 (Talon-Jost/SynCom), a genome-scale metabolic model of an organism or community that the file does not name. It holds 4 reactions.

1. D-glucose-6-phosphate aldose-ketose-isomerase (rxn00558_c0), EC 5.3.1.9
   D-glucose-6-phosphate ⇌ D-fructose-6-phosphate  (cytosol)

2. beta-D-Glucose 6-phosphate ketol-isomerase (rxn02380_c0), EC 5.3.1.9
   beta-D-Glucose 6-phosphate ⇌ D-fructose-6-phosphate  (cytosol)

3. alpha-D-Glucose 6-phosphate ketol-isomerase (rxn01977_c0), EC 5.3.1.9
   D-glucose-6-phosphate ⇌ beta-D-Glucose 6-phosphate  (cytosol)

4. alpha-D-Glucose 6-phosphate ketol-isomerase (rxn15364_c0), EC 5.3.1.9
   6-O-phosphonato-alpha-D-glucopyranose ⇌ 6-O-phosphonato-beta-D-fructofuranose  (cytosol)